Peptidoglycan biosynthesis in uncultured Ruminococcus sp.
Subsystem of 165186.0 (lanl/friendlyNets), a genome-scale metabolic model of uncultured Ruminococcus sp.. It holds 7 reactions and 11 genes.
The model file names no subsystems; reactions are grouped by the subsystem or pathway that their identifiers have in BiGG, VMH, KEGG or MetaCyc, so a group may be only a fragment of its pathway.

reaction | equation | compartment | EC | gene rule | PMID
UDP-N-acetylmuramoyl-L-alanyl-D-glutamyl-L-lysine:alanyl-D-alanine | Ala-Ala + UDP-N-acetylmuramoyl-L-alanyl-gamma-D-glutamyl-L-lysine + ATP => ADP + Phosphate + H+ + UDPMurAc(oyl-L-Ala-D-gamma-Glu-L-Lys-D-Ala-D-Ala) | cytosol | 6.3.2.10 | SCI12303.1 or SCI92767.1 | -
UDPMurAc(oyl-L-Ala-D-gamma-Glu-L-Lys-D-Ala-D-Ala):undecaprenyl-phosphate phospho-N-acetylmuramoyl-pentapeptide-transferase | Undecaprenylphosphate + UDPMurAc(oyl-L-Ala-D-gamma-Glu-L-Lys-D-Ala-D-Ala) <=> MurAc(oyl-L-Ala-D-gamma-Glu-L-Lys-D-Ala-D-Ala)-diphospho- undecaprenol + UMP | cytosol | 2.7.8.13 | SCI20657.1 or SCI12322.1 | -
UDP-N-acetylmuramoyl-L-alanyl-gamma-D-glutamyl-meso-2,6-diaminopimeloyl-D-alanyl-D-alanine:undecaprenyl-phosphate phospho-N-acetylmuramoyl-pentapeptide-transferase | UDP-N-acetylmuramoyl-L-alanyl-D-glutamyl-6-carboxy-L-lysyl-D-alanyl- D-alanine + Undecaprenylphosphate <=> UMP + Undecaprenyl-diphospho-N-acetylmuramoyl-L-alanyl-D-glutamyl-meso-2-6-diaminopimeloyl-D-alanyl-D-alanine | cytosol | 2.7.8.13 | SCI20657.1 or SCI12322.1 | -
UDP-N-acetyl-D-glucosamine:undecaprenyl-diphospho-N-acetylmuramoyl-L-alanyl-gamma-D-glutamyl-meso-2,6-diaminopimeloyl-D-alanyl-D-alanine 4-beta-N-acetylglucosaminlytransferase | UDP-N-acetylglucosamine + Undecaprenyl-diphospho-N-acetylmuramoyl-L-alanyl-D-glutamyl-meso-2-6-diaminopimeloyl-D-alanyl-D-alanine <=> UDP + Undecaprenyl-diphospho-N-acetylmuramoyl--N-acetylglucosamine-L-ala-D-glu-meso-2-6-diaminopimeloyl-D-ala-D-ala | cytosol | 2.4.1.227 | SCJ14145.1 or SCI12361.1 | -
UDP-N-acetyl-D-glucosamine:N-acetyl-alpha-D-muramyl(oyl-L-Ala-gamma-D-Glu-L-Lys-D-Ala-D-Ala)-diphosphoundecaprenol 4-beta-N-acetylglucosaminlytransferase | UDP-N-acetylglucosamine + MurAc(oyl-L-Ala-D-gamma-Glu-L-Lys-D-Ala-D-Ala)-diphospho- undecaprenol <=> UDP + Undecaprenyl-diphospho-N-acetylmuramoyl-(N-acetylglucosamine)-L-alanyl-gamma-D-glutamyl-L-lysyl-D-alanyl-D-alanine | cytosol | 2.4.1.227 | SCJ14145.1 or SCI12361.1 | -
Undecaprenyl-diphospho-N-acetylmuramoyl-(N-acetylglucosamine)-L-alanyl-gamma-D-glutamyl-L-lysyl-D-alanyl-D-alanine:ammonia ligase (ADP-forming) | Undecaprenyl-diphospho-N-acetylmuramoyl-(N-acetylglucosamine)-L-alanyl-gamma-D-glutamyl-L-lysyl-D-alanyl-D-alanine + ATP + NH3 => Undecaprenyl-diphospho-N-acetylmuramoyl-(N-acetylglucosamine)-L-alanyl-D-isoglutaminyl-L-lysyl-D-alanyl-D-alanine + ADP + Phosphate + H+ | cytosol | 6.3.5.- | SCJ04674.1 | -
Undecaprenyl-diphosphate phosphohydrolase | H2O + Bactoprenyl diphosphate => Phosphate + 2 H+ + Undecaprenylphosphate | cytosol | 3.6.1.27 | SCJ30913.1 or SCJ28333.1 or SCI41410.1 or SCJ08750.1 | -

Genes: SCJ14145.1, SCI12361.1, SCI20657.1, SCI12322.1, SCJ04674.1, SCI12303.1, SCI92767.1, SCJ30913.1, SCJ28333.1, SCI41410.1, SCJ08750.1